267671.5.cop (O2U/Lepto-Gluc-Metab): Sphingolipid metabolism
Organism: an organism or community that the file does not name
4 reactions and 9 genes.
The model file names no subsystems; reactions are grouped by the subsystem or pathway that their identifiers have in BiGG, VMH, KEGG or MetaCyc, so a group may be only a fragment of its pathway.
The model names genes by KEGG entries, such as vir:X953_15095. These are probably homologs, not this organism's own genes.

1. Sulfatide sulfohydrolase (rxn06798_c), EC 3.1.6.1, 3.1.6.8
   Sulfatide + H2O <-> Sulfate + Cerebroside + H+  (cytosol)
   Genes: vir:X953_15095 or alus:STSP2_02144 or meku:HUW50_24170

2. Digalactosylceramide galactohydrolase (rxn33707_c), EC 3.2.1.22
   Digalactosylceramide + H2O <-> beta D-Galactose + Cerebroside  (cytosol)
   Genes: lic:LIC_11140

3. Sphinganine Nadp 3 Oxidoreductase (rxn31436_c), EC 1.1.1.102
   Sphinganine + NADP <-> 3-Dehydrosphinganine + NADPH + H+  (cytosol)
   Genes: lwl:FHG68_03790

4. Sphingomyelin cholinephosphohydrolase (rxn01844_c), EC 3.1.4.12
   Sphingomyelin + H2O <-> Ceramide + Phosphocholine + H+  (cytosol)
   Genes: lil:LA_4004 or lil:LA_3540 or lic:LIC_12631 or lil:LA_1027